AGORA2 Lysinibacillus sphaericus OT4b 31: Vitamin B6 metabolism
Organism: Lysinibacillus sphaericus OT4b 31
8 reactions and 9 genes.
Reactions are grouped by the subsystem they have in other AGORA2 strains.

1. Erythrose 4-phosphate dehydrogenase (E4PD), EC 1.2.1.72
   D-Erythrose 4-phosphate + Water + Nicotinamide adenine dinucleotide ⇌ 4-Phospho-D-erythronate + 2 proton + Nicotinamide adenine dinucleotide - reduced  (cytoplasm)
   Genes: 1285586.5.433.peg

2. Erythronate 4-phosphate (4per) dehydrogenase (PERD), EC 1.1.1.290
   4-Phospho-D-erythronate + Nicotinamide adenine dinucleotide ⇌ proton + Nicotinamide adenine dinucleotide - reduced + 2-Oxo-3-hydroxy-4-phosphobutanoate  (cytoplasm)
   Genes: 1285586.5.357_4.peg

3. O-Phospho-4-hydroxy-L-threonine:2-oxoglutarate aminotransferase (OHPBAT), EC 2.6.1.52
   L-glutamate + 2-Oxo-3-hydroxy-4-phosphobutanoate ⇌ 2-Oxoglutarate + O-Phospho-4-hydroxy-L-threonine  (cytoplasm)
   Genes: 1285586.5.2999.peg

4. 4-Hydroxy-L-threonine synthase (4HTHRS), EC 4.2.3.1
   Water + O-Phospho-4-hydroxy-L-threonine → 4-Hydroxy-L-threonine + hydrogenphosphate  (cytoplasm)
   Genes: H131_RS16995 or WP_010860362.1

5. Pyridoxine biosynthesis glutamine amidotransferase (PLPS), EC 2.4.2.-
   Glyceraldehyde 3-phosphate + L-glutamine + D-ribulose 5-phosphate(2-) → L-glutamate + 3 Water + proton + hydrogenphosphate + Pyridoxal 5-phosphate  (cytoplasm)
   Genes: H131_RS00030 or H131_RS00025

6. Pyridoxamine Kinase (PYDAMK), EC 2.7.1.35
   ATP + Pyridoxamine → ADP + proton + Pyridoxamine 5-phosphate  (cytoplasm)
   Genes: WP_010860363.1 or H131_RS17000

7. Pyridoxal Kinase (PYDXK), EC 2.7.1.35
   ATP + Pyridoxal → ADP + proton + Pyridoxal 5-phosphate  (cytoplasm)
   Genes: H131_RS17000 or WP_010860363.1

8. Pyridoxine Kinase (PYDXNK), EC 2.7.1.35
   ATP + Pyridoxine → ADP + proton + Pyridoxine 5-phosphate  (cytoplasm)
   Genes: H131_RS17000 or WP_010860363.1

Genes: H131_RS16995, WP_010860362.1, 1285586.5.433.peg, 1285586.5.2999.peg, 1285586.5.357_4.peg, H131_RS00030, H131_RS00025, WP_010860363.1, H131_RS17000